# Metabolic pathways - Paenibacillus sp. FSL R5-0912 (part 7 of 8)
KEGG pathway paeq01100
Organism: Paenibacillus sp. FSL R5-0912 (Prokaryotes > Bacteria > Bacilli > Paenibacillus)
Derived from the reference map by orthology, which does not show that the pathway is active here.

[Further reactions]
  Cellodextrin <=> Cellobiose (R11308, EC 3.2.1.4). Catalysed by endoglucanase: R50912_03665, R50912_13105, R50912_13895, R50912_17525, R50912_23455, R50912_24910, R50912_26310.
  beta-D-Glucoside <=> D-Glucose. beta-D-Glucoside + H2O <=> D-Glucose + ROH (R03527, EC 3.2.1.21). Catalysed by beta-glucosidase: R50912_01145, R50912_08225, R50912_08350, R50912_09175, R50912_24015, R50912_27210, R50912_30010.
  D-Glucuronolactone <=> D-Glucarate. D-Glucuronolactone + NAD+ + 2 H2O <=> D-Glucarate + NADH + H+ (R02957, EC 1.2.1.3). Catalysed by aldehyde dehydrogenase (NAD+): R50912_32580.
  L-Xylulose <=> L-Xylulose 1-phosphate. ATP + L-Xylulose <=> ADP + L-Xylulose 1-phosphate (R01902, EC 2.7.1.5). Catalysed by rhamnulokinase: R50912_19390, R50912_23375.
  L-Xylulose 1-phosphate <=> Glycolaldehyde. L-Xylulose 1-phosphate <=> Glycerone phosphate + Glycolaldehyde (R01785, EC 4.1.2.19). Catalysed by rhamnulose-1-phosphate aldolase: R50912_19380.
  L-Arabinose <=> L-Ribulose (R01761, EC 5.3.1.4). Catalysed by L-arabinose isomerase: R50912_33460.
  O-Succinyl-L-homoserine <=> 2-Oxobutanoate. O-Succinyl-L-homoserine + H2O <=> 2-Oxobutanoate + Succinate + Ammonia (R00999, EC 2.5.1.48). Catalysed by cystathionine gamma-synthase: R50912_09695.
  O-Succinyl-L-homoserine <=> L-Homocysteine. O-Succinyl-L-homoserine + Hydrogen sulfide <=> L-Homocysteine + Succinate (R01288, EC 2.5.1.48). Catalysed by cystathionine gamma-synthase: R50912_09695.
  Indole-3-acetaldehyde <=> Indole-3-acetate. Indole-3-acetaldehyde + NAD+ + H2O <=> Indole-3-acetate + NADH + H+ (R02678, EC 1.2.1.3). Catalysed by aldehyde dehydrogenase (NAD+): R50912_32580.
  (Indol-3-yl)acetamide <=> Indole-3-acetate. (Indol-3-yl)acetamide + H2O <=> Indole-3-acetate + Ammonia (R03096, EC 3.5.1.4). Catalysed by amidase: R50912_04675, R50912_07185, R50912_07745, R50912_08850, R50912_15535.
  3-Hydroxyanthranilate <=> Cinnavalininate. 2 3-Hydroxyanthranilate + 4 Oxygen <=> Cinnavalininate + 2 Superoxide + 2 Hydrogen peroxide + 2 H+ (R02670, EC 1.11.1.6). Catalysed by catalase: R50912_04350, R50912_33110.
  Nicotinate D-ribonucleotide <=> Nicotinate. Nicotinate D-ribonucleotide + Diphosphate + ADP + Orthophosphate <=> Nicotinate + 5-Phospho-alpha-D-ribose 1-diphosphate + ATP + H2O + H+ (R01724, EC 6.3.4.21). Catalysed by nicotinate phosphoribosyltransferase: R50912_19345.
  Nicotinate D-ribonucleotide <=> Deamino-NAD+. Deamino-NAD+ + H2O <=> AMP + Nicotinate D-ribonucleotide (R03004, EC 3.6.1.22). Catalysed by NAD+ diphosphatase: R50912_33060.
  Nicotinate D-ribonucleotide <=> Nicotinate D-ribonucleoside. Nicotinate D-ribonucleotide + H2O <=> Nicotinate D-ribonucleoside + Orthophosphate (R03346, EC 3.1.3.5). Catalysed by 2',3'-cyclic-nucleotide 2'-phosphodiesterase / 3'-nucleotidase / 5'-nucleotidase: R50912_09710, R50912_22685.
  Nicotinate D-ribonucleoside <=> Nicotinate. Nicotinate D-ribonucleoside + Orthophosphate <=> Nicotinate + alpha-D-Ribose 1-phosphate + H+ (R02295, EC 2.4.2.1). Catalysed by purine-nucleoside phosphorylase: R50912_22540, R50912_22545.
  NAD+ <=> NADP+. ATP + NAD+ <=> ADP + NADP+ (R00104, EC 2.7.1.23). Catalysed by NAD+ kinase: ppnK (R50912_28690).
  NAD+ <=> Nicotinamide. NAD+ + Histone N6-acetyl-L-lysine + H2O <=> Nicotinamide + Histone-L-lysine + O-Acetyl-ADP-ribose + H+ (R10633, EC 2.3.1.286). Catalysed by NAD-dependent protein deacetylase/lipoamidase: R50912_09200.
  NAD+ <=> Nicotinamide. NAD+ + Protein N6-acetyl-L-lysine + H2O <=> Nicotinamide + Protein lysine + O-Acetyl-ADP-ribose + H+ (R10634, EC 2.3.1.286). Catalysed by NAD-dependent protein deacetylase/lipoamidase: R50912_09200.
  dGDP <=> dGTP. dGTP + Pyruvate <=> dGDP + Phosphoenolpyruvate (R01858, EC 2.7.1.40). Catalysed by pyruvate kinase: R50912_01660, R50912_10930.
  dGDP <=> dGMP. ATP + dGMP <=> ADP + dGDP (R02090, EC 2.7.4.8). Catalysed by guanylate kinase: R50912_14855.
  dCDP <=> dCMP. ATP + dCMP <=> ADP + dCDP (R01665, EC 2.7.4.25). Catalysed by CMP/dCMP kinase: R50912_22020.
  4-Methyl-2-oxopentanoate <=> L-Leucine. L-Leucine + H2O + NAD+ <=> 4-Methyl-2-oxopentanoate + Ammonia + NADH + H+ (R01088, EC 1.4.1.9). Catalysed by leucine dehydrogenase: R50912_05000.
  Links Enzyme N6-(lipoyl)lysine + 4-Methyl-2-oxopentanoate and [Dihydrolipoyllysine-residue (2-methylpropanoyl)transferase] S-(3-methylbutanoyl)dihydrolipoyllysine. 4-Methyl-2-oxopentanoate + Enzyme N6-(lipoyl)lysine <=> [Dihydrolipoyllysine-residue (2-methylpropanoyl)transferase] S-(3-methylbutanoyl)dihydrolipoyllysine + CO2 (R01702, EC 1.2.4.4). Catalysed by 2-oxoisovalerate dehydrogenase E1 component subunit alpha: R50912_22620; 2-oxoisovalerate dehydrogenase E1 component subunit beta: R50912_22615.
  1,4-beta-D-Mannan <=> D-Mannose. 1,4-beta-D-Mannan + (n-1) H2O <=> n D-Mannose (R01332, EC 3.2.1.78). Catalysed by mannan endo-1,4-beta-mannosidase: R50912_05160, R50912_20385, R50912_25020.
  L-Alanine <=> Pyruvate. L-Alanine + NAD+ + H2O <=> Pyruvate + Ammonia + NADH + H+ (R00396, EC 1.4.1.1). Catalysed by alanine dehydrogenase: R50912_01335, R50912_06175.
  L-Alanine <=> D-Alanine (R00401, EC 5.1.1.1). Catalysed by alanine racemase: R50912_05975.
  2,3-Dihydroxytoluene <=> 2-Hydroxy-6-keto-2,4-heptadienoate. 2,3-Dihydroxytoluene + Oxygen <=> 2-Hydroxy-6-keto-2,4-heptadienoate (R04089, EC 1.13.11.2). Catalysed by catechol 2,3-dioxygenase: R50912_14255.
  4-Guanidinobutanamide <=> 4-Guanidinobutanoate. 4-Guanidinobutanamide + H2O <=> 4-Guanidinobutanoate + Ammonia (R03180, EC 3.5.1.4). Catalysed by amidase: R50912_04675, R50912_07185, R50912_07745, R50912_08850, R50912_15535.
  Indole <=> L-Tryptophan. L-Serine + Indole <=> L-Tryptophan + H2O (R00674, EC 4.2.1.20). Catalysed by tryptophan synthase alpha chain: R50912_21860; tryptophan synthase beta chain: R50912_09015, R50912_21865.
  Pyridoxamine phosphate <=> Pyridoxamine. ATP + Pyridoxamine <=> ADP + Pyridoxamine phosphate (R02493, EC 2.7.1.35). Catalysed by pyridoxine kinase: R50912_13675.
  D-Gluconic acid <=> 6-Phospho-D-gluconate. ATP + D-Gluconic acid <=> ADP + 6-Phospho-D-gluconate (R01737, EC 2.7.1.12). Catalysed by gluconokinase: R50912_00745.
  2-Dehydro-3-deoxy-D-gluconate <=> (4S)-4,6-Dihydroxy-2,5-dioxohexanoate. 2-Dehydro-3-deoxy-D-gluconate + NAD+ <=> (4S)-4,6-Dihydroxy-2,5-dioxohexanoate + NADH + H+ (R01542, EC 1.1.1.127). Catalysed by 2-dehydro-3-deoxy-D-gluconate 5-dehydrogenase: R50912_19510.
  O-Phospho-L-serine <=> L-Cysteine. O-Phospho-L-serine + Hydrogen sulfide <=> L-Cysteine + Orthophosphate (R07274, EC 2.5.1.47). Catalysed by cysteine synthase: R50912_00335, R50912_14060.
  Thymine <=> Thymidine. Thymidine + Orthophosphate <=> Thymine + 2-Deoxy-D-ribose 1-phosphate (R01570, EC 2.4.2.2). Catalysed by pyrimidine-nucleoside phosphorylase: deoA; purine/pyrimidine-nucleoside phosphorylase: R50912_06455.
  Thymidine <=> dTMP. ATP + Thymidine <=> ADP + dTMP (R01567, EC 2.7.1.21). Catalysed by thymidine kinase: R50912_22650.
  dTTP <=> dTMP. dTTP + H2O <=> dTMP + Diphosphate (R11323, EC 3.6.1.-). Catalysed by nucleoside triphosphate pyrophosphatase: R50912_26960.
  Thymidine <=> dTMP. dTMP + H2O <=> Thymidine + Orthophosphate (R01569, EC 3.1.3.5, 3.1.3.89, 3.1.3.-). Catalysed by 2',3'-cyclic-nucleotide 2'-phosphodiesterase / 3'-nucleotidase / 5'-nucleotidase: R50912_09710, R50912_22685; 5'-deoxynucleotidase: R50912_11020; pyrimidine 5'-nucleotidase: R50912_06795.
  Biotin <=> Biotinyl-5'-AMP. ATP + Biotin <=> Diphosphate + Biotinyl-5'-AMP (R01074, EC 6.3.4.15). Catalysed by BirA family transcriptional regulator, biotin operon repressor / biotin---[acetyl-CoA-carboxylase] ligase: R50912_20750.
  Biotinyl-5'-AMP <=> Holo-[carboxylase]. Biotinyl-5'-AMP + Apo-[carboxylase] <=> AMP + Holo-[carboxylase] (R05145, EC 6.3.4.15). Catalysed by BirA family transcriptional regulator, biotin operon repressor / biotin---[acetyl-CoA-carboxylase] ligase: R50912_20750.
  Allantoate <=> (S)-Ureidoglycine. Allantoate + H2O <=> (S)-Ureidoglycine + Ammonia + CO2 (R02423, EC 3.5.3.9). Catalysed by allantoate deiminase: R50912_07240.
  Urea-1-carboxylate <=> CO2. Urea-1-carboxylate + H2O <=> 2 CO2 + 2 Ammonia (R00005, EC 3.5.1.54). Catalysed by allophanate hydrolase: R50912_32510.
  HCO3- <=> CO2. HCO3- + H+ <=> CO2 + H2O (R10092, EC 4.2.1.1). Catalysed by carbonic anhydrase: R50912_20215.
  (S)-Ureidoglycine <=> Glycine. (S)-Ureidoglycine + Glyoxylate <=> Glycine + Oxalureate (R10908, EC 2.6.1.112). Catalysed by (S)-ureidoglycine---glyoxylate transaminase: R50912_07245.
  Starch <=> Dextrin. Starch <=> Dextrin + Maltose (R02112, EC 3.2.1.1, 3.2.1.133). Catalysed by alpha-amylase: R50912_19155, R50912_32360; cyclomaltodextrinase / maltogenic alpha-amylase / neopullulanase: R50912_10270, R50912_18710, R50912_26195, R50912_28720.
  Cyclomaltodextrin <=> Maltodextrin. Cyclomaltodextrin + H2O <=> Maltodextrin (R03122, EC 3.2.1.54). Catalysed by cyclomaltodextrinase / maltogenic alpha-amylase / neopullulanase: R50912_10270, R50912_18710, R50912_26195, R50912_28720.
  Maltodextrin <=> Maltose. Maltodextrin + H2O <=> Maltose (R11262, EC 3.2.1.1, 3.2.1.133). Catalysed by alpha-amylase: R50912_19155, R50912_32360; cyclomaltodextrinase / maltogenic alpha-amylase / neopullulanase: R50912_10270, R50912_18710, R50912_26195, R50912_28720.
  Maltose <=> D-Glucose. Maltose + H2O <=> 2 D-Glucose (R00028, EC 3.2.1.20). Catalysed by alpha-glucosidase: R50912_02660.
  Maltose <=> D-Glucose. Maltose + Orthophosphate <=> D-Glucose + beta-D-Glucose 1-phosphate (R01555, EC 2.4.1.8). Catalysed by maltose phosphorylase: R50912_10250, R50912_23045.
  S-Adenosyl-L-homocysteine <=> S-Inosyl-L-homocysteine. S-Adenosyl-L-homocysteine + H2O <=> S-Inosyl-L-homocysteine + Ammonia (R00193, EC 3.5.4.28). Catalysed by 5-methylthioadenosine/S-adenosylhomocysteine deaminase: R50912_05565, R50912_21705, R50912_28070.
  4a-Hydroxytetrahydrobiopterin <=> Dihydrobiopterin. 4a-Hydroxytetrahydrobiopterin <=> Dihydrobiopterin + H2O (R04734, EC 4.2.1.96). Catalysed by 4a-hydroxytetrahydrobiopterin dehydratase: R50912_00480.
  Naringenin 7-O-beta-D-glucoside <=> Naringin. Naringin + H2O <=> Naringenin 7-O-beta-D-glucoside + beta-L-Rhamnose (R13064, EC 3.2.1.40). Catalysed by alpha-L-rhamnosidase: R50912_23425.
  Naringenin <=> Naringenin 7-O-beta-D-glucoside. Naringenin 7-O-beta-D-glucoside + H2O <=> Naringenin + beta-D-Glucose (R13081, EC 3.2.1.21). Catalysed by beta-glucosidase: R50912_01145, R50912_08225, R50912_08350, R50912_09175, R50912_24015, R50912_27210, R50912_30010.
  (S)-4-Hydroxymandelonitrile <=> Dhurrin. Dhurrin + H2O <=> (S)-4-Hydroxymandelonitrile + beta-D-Glucose (R10035, EC 3.2.1.21). Catalysed by beta-glucosidase: R50912_01145, R50912_08225, R50912_08350, R50912_09175, R50912_24015, R50912_27210, R50912_30010.
  N-Acylsphingosine <=> Glucosylceramide. Glucosylceramide + H2O <=> D-Glucose + N-Acylsphingosine (R01498, EC 3.2.1.45). Catalysed by glucosylceramidase: R50912_02405, R50912_13695, R50912_23560.
  Reduced FMN <=> FMN. Reduced FMN + NADP+ <=> FMN + NADPH + H+ (R05706, EC 1.5.1.38, 1.5.1.39). Catalysed by FMN reductase: R50912_02480; FMN reductase (NADPH): R50912_02170; FMN reductase [NAD(P)H]: R50912_28210.
  Reduced FMN <=> Prenylated FMNH2. Dimethylallyl phosphate + Reduced FMN <=> Prenylated FMNH2 + Orthophosphate (R11225, EC 2.5.1.129). Catalysed by flavin prenyltransferase: R50912_21930, R50912_29265.
  S-(Hydroxymethyl)glutathione <=> S-Formylglutathione. S-(Hydroxymethyl)glutathione + NAD+ <=> S-Formylglutathione + NADH + H+ (R06983, EC 1.1.1.284). Catalysed by S-(hydroxymethyl)glutathione dehydrogenase / alcohol dehydrogenase: R50912_18370.
  (GalNAc)2 (GlcA)1 (S)2 <=> DWA-2. G12336 + H2O <=> DWA-2 + N-Acetylgalactosamine 4-sulfate (R07825, EC 3.2.1.35). Catalysed by hyaluronoglucosaminidase: R50912_27795.
  D-Galacturonate <=> D-Galactaro-1,5-lactone. D-Galacturonate + NAD+ <=> D-Galactaro-1,5-lactone + NADH + H+ (R10841, EC 1.1.1.203). Catalysed by uronate dehydrogenase: R50912_24145.
  Molybdoenzyme molybdenum cofactor <=> Guanylyl molybdenum cofactor. Molybdoenzyme molybdenum cofactor + GTP <=> Guanylyl molybdenum cofactor + Diphosphate (R11581, EC 2.7.7.77). Catalysed by molybdenum cofactor guanylyltransferase: R50912_08015.
  Ureidoacrylate <=> Aminoacrylate. Ureidoacrylate + H2O <=> Aminoacrylate + Carbamate (R09980, EC 3.5.1.110). Catalysed by ureidoacrylate peracid hydrolase: R50912_04775.
  Propanoate <=> Propanoyl-CoA. ATP + Propanoate + CoA <=> AMP + Diphosphate + Propanoyl-CoA (R00925, EC 6.2.1.1). Catalysed by acetyl-CoA synthetase: R50912_04230, R50912_14680.
  Propanoate <=> Propanoyl-CoA. Acetyl-CoA + Propanoate <=> Acetate + Propanoyl-CoA (R00928, EC 2.8.3.1). Catalysed by propionate CoA-transferase: R50912_24730.
  Propanoate <=> Propanoyl phosphate. ATP + Propanoate <=> ADP + Propanoyl phosphate (R01353, EC 2.7.2.1). Catalysed by acetate kinase: R50912_21675.
  D-Tagatose 6-phosphate <=> D-Tagatose 1,6-bisphosphate. D-Tagatose 6-phosphate + ATP <=> D-Tagatose 1,6-bisphosphate + ADP (R03236, EC 2.7.1.11). Catalysed by 6-phosphofructokinase 1: R50912_12325; 6-phosphofructokinase 2: R50912_09670.
  D-Tagatose 6-phosphate <=> D-Tagatose 1,6-bisphosphate. CTP + D-Tagatose 6-phosphate <=> CDP + D-Tagatose 1,6-bisphosphate (R03237, EC 2.7.1.11). Catalysed by 6-phosphofructokinase 1: R50912_12325; 6-phosphofructokinase 2: R50912_09670.
  D-Tagatose 6-phosphate <=> D-Tagatose 1,6-bisphosphate. UTP + D-Tagatose 6-phosphate <=> UDP + D-Tagatose 1,6-bisphosphate (R03238, EC 2.7.1.11). Catalysed by 6-phosphofructokinase 1: R50912_12325; 6-phosphofructokinase 2: R50912_09670.
  D-Tagatose 6-phosphate <=> D-Tagatose 1,6-bisphosphate. ITP + D-Tagatose 6-phosphate <=> IDP + D-Tagatose 1,6-bisphosphate (R03239, EC 2.7.1.11). Catalysed by 6-phosphofructokinase 1: R50912_12325; 6-phosphofructokinase 2: R50912_09670.
  myo-Inositol 4-phosphate <=> myo-Inositol. myo-Inositol 4-phosphate + H2O <=> myo-Inositol + Orthophosphate (R01186, EC 3.1.3.25). Catalysed by myo-inositol-1(or 4)-monophosphatase: R50912_03220, R50912_25205.
  Glycerone <=> Glycerone phosphate. Phosphoenolpyruvate + Glycerone <=> Pyruvate + Glycerone phosphate (R01012, EC 2.7.1.121). Catalysed by phosphoenolpyruvate---glycerone phosphotransferase subunit DhaL: R50912_05285.
  Glycerone <=> Glycerol. Glycerol + NAD+ <=> Glycerone + NADH + H+ (R01034, EC 1.1.1.6). Catalysed by glycerol dehydrogenase: gldA (R50912_05275), gldA (R50912_12730).
  Agmatine <=> N-Carbamoylputrescine. Agmatine + H2O <=> N-Carbamoylputrescine + Ammonia (R01416, EC 3.5.3.12). Catalysed by agmatine deiminase: R50912_01915, R50912_04925.
  N-Carbamoylputrescine <=> Putrescine. N-Carbamoylputrescine + H2O <=> Putrescine + CO2 + Ammonia (R01152, EC 3.5.1.53). Catalysed by N-carbamoylputrescine amidase: R50912_01920.
  4-Aminobutyraldehyde <=> 4-Aminobutanoate. 4-Aminobutyraldehyde + NADP+ + H2O <=> 4-Aminobutanoate + NADPH + H+ (R01986, EC 1.2.1.3). Catalysed by aldehyde dehydrogenase (NAD+): R50912_32580.
  4-Aminobutyraldehyde <=> 4-Aminobutanoate. 4-Aminobutyraldehyde + NAD+ + H2O <=> 4-Aminobutanoate + NADH + H+ (R02549, EC 1.2.1.3). Catalysed by aldehyde dehydrogenase (NAD+): R50912_32580.
  Putrescine <=> N-Acetylputrescine. Acetyl-CoA + Putrescine <=> CoA + N-Acetylputrescine (R01154, EC 2.3.1.57). Catalysed by diamine N-acetyltransferase: R50912_06010.
  Agmatine <=> N1-[(S)-3-amino-3-carboxypropyl]agmatine. N1-[(S)-3-amino-3-carboxypropyl]agmatine + NADP+ + H2O <=> Agmatine + L-Aspartate 4-semialdehyde + NADPH + H+ (R13291, EC 1.5.1.55). Catalysed by carboxyaminopropylagmatine dehydrogenase: R50912_11720.
  N1-[(S)-3-amino-3-carboxypropyl]agmatine <=> N1-(3-Aminopropyl)agmatine. N1-[(S)-3-amino-3-carboxypropyl]agmatine <=> N1-(3-Aminopropyl)agmatine + CO2 (R13284, EC 4.1.1.127). Catalysed by carboxyaminopropylagmatine decarboxylase: R50912_11725.
  3,4-Dihydroxymandelaldehyde <=> 3,4-Dihydroxyphenylethyleneglycol. 3,4-Dihydroxyphenylethyleneglycol + NAD+ <=> 3,4-Dihydroxymandelaldehyde + NADH + H+ (R04880, EC 1.1.1.1). Catalysed by S-(hydroxymethyl)glutathione dehydrogenase / alcohol dehydrogenase: R50912_18370; acetaldehyde dehydrogenase / alcohol dehydrogenase: R50912_22990.
  Creatinine <=> Creatine. Creatinine + H2O <=> Creatine (R01884, EC 3.5.2.10). Catalysed by creatinine amidohydrolase: R50912_14040.
  N-Methylhydantoin <=> N-Carbamoylsarcosine. ATP + N-Methylhydantoin + 2 H2O <=> ADP + Orthophosphate + N-Carbamoylsarcosine (R03187, EC 3.5.2.14). Catalysed by N-methylhydantoinase A: R50912_10675, R50912_12570.
  3'-Phosphoadenylyl sulfate <=> Adenylyl sulfate. 3'-Phosphoadenylyl sulfate + H2O <=> Adenylyl sulfate + Orthophosphate (R00508, EC 3.1.3.7). Catalysed by bifunctional oligoribonuclease and PAP phosphatase NrnA: R50912_19780.
  D-Galactose <=> D-Tagatose (R13545, EC 5.3.1.4). Catalysed by L-arabinose isomerase: R50912_33460.
  Arabinan <=> L-Arabinose. Arabinan + H2O <=> Arabinan + L-Arabinose (R01762, EC 3.2.1.55). Catalysed by alpha-L-arabinofuranosidase: R50912_09570, R50912_13750; arabinoxylan arabinofuranohydrolase: R50912_12955, R50912_13235.
  Lactose <=> alpha-D-Glucose + D-Galactose. Lactose + H2O <=> alpha-D-Glucose + D-Galactose (R01678, EC 3.2.1.23). Catalysed by beta-galactosidase: R50912_07735, R50912_07910, R50912_10570, R50912_13645, R50912_23620, R50912_29390.
  Raffinose <=> Sucrose. Raffinose + H2O <=> D-Galactose + Sucrose (R01103, EC 3.2.1.22). Catalysed by alpha-galactosidase: R50912_17430; alpha-galactosidase: R50912_07385, R50912_08750, R50912_10635, R50912_13110, R50912_16560, R50912_23945.
  Raffinose <=> Melibiose. Raffinose + H2O <=> Melibiose + D-Fructose (R02410, EC 3.2.1.26). Catalysed by beta-fructofuranosidase: R50912_26265.
  Melibiose <=> D-Glucose. Melibiose + H2O <=> D-Galactose + D-Glucose (R01101, EC 3.2.1.22). Catalysed by alpha-galactosidase: R50912_17430; alpha-galactosidase: R50912_07385, R50912_08750, R50912_10635, R50912_13110, R50912_16560, R50912_23945.
  Stachyose <=> D-Gal alpha 1->6D-Gal alpha 1->6D-Glucose. Stachyose + H2O <=> D-Gal alpha 1->6D-Gal alpha 1->6D-Glucose + D-Fructose (R03635, EC 3.2.1.26). Catalysed by beta-fructofuranosidase: R50912_26265.
  D-Gal alpha 1->6D-Gal alpha 1->6D-Glucose <=> D-Galactose. D-Gal alpha 1->6D-Gal alpha 1->6D-Glucose + H2O <=> D-Galactose + Melibiose (R05549, EC 3.2.1.22). Catalysed by alpha-galactosidase: R50912_17430; alpha-galactosidase: R50912_07385, R50912_08750, R50912_10635, R50912_13110, R50912_16560, R50912_23945.
  Raffinose <=> Stachyose. Stachyose + H2O <=> Raffinose + D-Galactose (R03634, EC 3.2.1.22). Catalysed by alpha-galactosidase: R50912_17430; alpha-galactosidase: R50912_07385, R50912_08750, R50912_10635, R50912_13110, R50912_16560, R50912_23945.
  sn-Glycerol 3-phosphate <=> Glycerone phosphate. sn-Glycerol 3-phosphate + NAD+ <=> Glycerone phosphate + NADH + H+ (R00842, EC 1.1.1.94). Catalysed by glycerol-3-phosphate dehydrogenase (NAD(P)+): gpsA (R50912_21995).
  sn-Glycerol 3-phosphate <=> Glycerone phosphate. sn-Glycerol 3-phosphate + NADP+ <=> Glycerone phosphate + NADPH + H+ (R00844, EC 1.1.1.94). Catalysed by glycerol-3-phosphate dehydrogenase (NAD(P)+): gpsA.
  sn-Glycerol 3-phosphate <=> Glycerol. ATP + Glycerol <=> ADP + sn-Glycerol 3-phosphate (R00847, EC 2.7.1.30). Catalysed by glycerol kinase: glpK (R50912_22115).
  sn-Glycerol 3-phosphate <=> 1-Acyl-sn-glycerol 3-phosphate. Acyl phosphate + sn-Glycerol 3-phosphate <=> 1-Acyl-sn-glycerol 3-phosphate + Orthophosphate (R12241, EC 2.3.1.275). Catalysed by acyl phosphate:glycerol-3-phosphate acyltransferase: R50912_22000.
  1,2-Diacyl-sn-glycerol <=> Phosphatidate. ATP + 1,2-Diacyl-sn-glycerol <=> ADP + Phosphatidate (R02240, EC 2.7.1.107). Catalysed by diacylglycerol kinase (ATP): R50912_03590.
  1,2-Diacyl-sn-glycerol <=> 3-D-Glucosyl-1,2-diacylglycerol. UDP-glucose + 1,2-Diacyl-sn-glycerol <=> UDP + 3-D-Glucosyl-1,2-diacylglycerol (R02689, EC 2.4.1.315). Catalysed by processive 1,2-diacylglycerol beta-glucosyltransferase: R50912_05325, R50912_06940.
  3-D-Glucosyl-1,2-diacylglycerol <=> Diglucosyldiacylglycerol. 3-D-Glucosyl-1,2-diacylglycerol + UDP-glucose <=> Diglucosyldiacylglycerol + UDP (R04377, EC 2.4.1.315). Catalysed by processive 1,2-diacylglycerol beta-glucosyltransferase: R50912_05325, R50912_06940.
  1,2-Diacyl-sn-glycerol <=> 1,2-Diacyl-3-alpha-D-glucosyl-sn-glycerol. UDP-glucose + 1,2-Diacyl-sn-glycerol <=> UDP + 1,2-Diacyl-3-alpha-D-glucosyl-sn-glycerol (R10850, EC 2.4.1.337). Catalysed by 1,2-diacylglycerol 3-alpha-glucosyltransferase: R50912_27570.
  1,2-Diacyl-3-alpha-D-glucosyl-sn-glycerol <=> alpha-Kojibiosyldiacylglycerol. UDP-glucose + 1,2-Diacyl-3-alpha-D-glucosyl-sn-glycerol <=> UDP + alpha-Kojibiosyldiacylglycerol (R05164, EC 2.4.1.208). Catalysed by 1,2-diacylglycerol-3-alpha-glucose alpha-1,2-glucosyltransferase: R50912_27565.
  N-Acetyl-D-glucosamine 6-phosphate <=> D-Glucosamine 6-phosphate. N-Acetyl-D-glucosamine 6-phosphate + H2O <=> D-Glucosamine 6-phosphate + Acetate (R02059, EC 3.5.1.25). Catalysed by N-acetylglucosamine-6-phosphate deacetylase: R50912_11640, R50912_27965.
  N-Acetyl-D-glucosamine 6-phosphate <=> N-Acetylmuramic acid 6-phosphate. (R)-Lactate + N-Acetyl-D-glucosamine 6-phosphate <=> N-Acetylmuramic acid 6-phosphate + H2O (R08555, EC 4.2.1.126). Catalysed by N-acetylmuramic acid 6-phosphate etherase: murQ (R50912_20590).
  Lactosylceramide <=> Globotriaosylceramide. H2O + Globotriaosylceramide <=> D-Galactose + Lactosylceramide (R05961, EC 3.2.1.22). Catalysed by alpha-galactosidase: R50912_17430; alpha-galactosidase: R50912_07385, R50912_08750, R50912_10635, R50912_13110, R50912_16560, R50912_23945.
  Globotriaosylceramide <=> Globoside. H2O + Globoside <=> N-Acetyl-D-galactosamine + Globotriaosylceramide (R05963, EC 3.2.1.52). Catalysed by hexosaminidase: R50912_23990.
  GM3 <=> GM2. GM2 + H2O <=> GM3 + N-Acetyl-D-galactosamine (R06004, EC 3.2.1.52). Catalysed by hexosaminidase: R50912_23990.
  Pectate <=> 4-(4-Deoxy-alpha-D-gluc-4-enuronosyl)-D-galacturonate. Pectate <=> 4-(4-Deoxy-alpha-D-gluc-4-enuronosyl)-D-galacturonate + Pectate (R02361, EC 4.2.2.2). Catalysed by pectate lyase: R50912_01065; pectate lyase C: R50912_24135.
  5-Dehydro-4-deoxy-D-glucuronate <=> (4S)-4,6-Dihydroxy-2,5-dioxohexanoate (R04383, EC 5.3.1.17). Catalysed by 4-deoxy-L-threo-5-hexosulose-uronate ketol-isomerase: R50912_19500.
  Ethanolamine <=> Acetaldehyde. Ethanolamine <=> Acetaldehyde + Ammonia (R00749, EC 4.3.1.7). Catalysed by ethanolamine ammonia-lyase large subunit: R50912_14780; ethanolamine utilization protein EutA: R50912_14775.
  CDP-diacylglycerol <=> Phosphatidylglycerophosphate. CDP-diacylglycerol + sn-Glycerol 3-phosphate <=> CMP + Phosphatidylglycerophosphate (R01801, EC 2.7.8.5). Catalysed by CDP-diacylglycerol---glycerol-3-phosphate 3-phosphatidyltransferase: R50912_13845, R50912_19635.
  CDP-diacylglycerol + Phosphatidylglycerol <=> Cardiolipin. Phosphatidylglycerol + CDP-diacylglycerol <=> Cardiolipin + CMP (R02030, EC 2.7.8.41). Catalysed by cardiolipin synthase (CMP-forming): R50912_20815.
  Cardiolipin <=> Phosphatidylglycerol. 2 Phosphatidylglycerol <=> Cardiolipin + Glycerol (R07390, EC 2.7.8.-). Catalysed by cardiolipin synthase A/B: R50912_05365, R50912_23970, R50912_31880.
  D-Glucose 6-phosphate <=> D-Glucose. ATP + D-Glucose <=> ADP + D-Glucose 6-phosphate (R00299, EC 2.7.1.2). Catalysed by glucokinase: R50912_00830, R50912_16180.
  D-Glucose 6-phosphate <=> D-Fructose 6-phosphate (R00771, EC 5.3.1.9). Catalysed by glucose-6-phosphate isomerase: R50912_06490.
  Lactosylceramide <=> Glucosylceramide. Lactosylceramide + H2O <=> Glucosylceramide + D-Galactose (R03355, EC 3.2.1.23). Catalysed by beta-galactosidase: R50912_07735, R50912_07910, R50912_10570, R50912_13645, R50912_23620, R50912_29390.
  Lactosylceramide sulfate <=> Gangliotriaosylceramide-II3 sulfate. Gangliotriaosylceramide-II3 sulfate + H2O <=> Lactosylceramide sulfate + N-Acetyl-D-galactosamine (R12963, EC 3.2.1.52). Catalysed by hexosaminidase: R50912_23990.
  Glutathione disulfide <=> Glutathione. Hydrogen peroxide + 2 Glutathione <=> Glutathione disulfide + 2 H2O (R00274, EC 1.11.1.9). Catalysed by glutathione peroxidase: R50912_06290, R50912_31995.
  L-Fucose <=> L-Fuculose (R03163, EC 5.3.1.25, 5.3.1.3). Catalysed by L-fucose/D-arabinose isomerase: fucI (R50912_23380).
  L-Fuculose 1-phosphate <=> Glycerone phosphate. L-Fuculose 1-phosphate <=> Glycerone phosphate + (S)-Lactaldehyde (R02262, EC 4.1.2.17). Catalysed by L-fuculose-phosphate aldolase: R50912_23370.
  L-Fucono-1,5-lactone <=> L-Fuconate. L-Fucono-1,5-lactone + H2O <=> L-Fuconate (R10689, EC 3.1.1.120). Catalysed by L-fucono-1,5-lactonase: R50912_12895.
  4-Hydroxy-2-oxoglutarate <=> Glyoxylate. 4-Hydroxy-2-oxoglutarate <=> Pyruvate + Glyoxylate (R00470, EC 4.1.3.42). Catalysed by 2-dehydro-3-deoxyphosphogluconate aldolase / (4S)-4-hydroxy-2-oxoglutarate aldolase: R50912_25990.
  L-Asparagine <=> L-Aspartate. L-Asparagine + H2O <=> L-Aspartate + Ammonia (R00485, EC 3.5.1.1). Catalysed by L-asparaginase: R50912_21160.
  L-Asparagine <=> L-Aspartate. ATP + L-Aspartate + L-Glutamine + H2O <=> AMP + Diphosphate + L-Asparagine + L-Glutamate (R00578, EC 6.3.5.4). Catalysed by asparagine synthase (glutamine-hydrolysing): R50912_04165, R50912_27555.
  ITP <=> IMP. ITP + H2O <=> IMP + Diphosphate (R00720, EC 3.6.1.66). Catalysed by XTP/dITP diphosphohydrolase: R50912_27605.
  ITP <=> IDP. ATP + IDP <=> ADP + ITP (R00722, EC 2.7.4.6). Catalysed by nucleoside-diphosphate kinase: R50912_21915.
  Ethanol <=> Acetaldehyde. Ethanol + NADP+ <=> Acetaldehyde + NADPH + H+ (R00746, EC 1.1.1.2). Catalysed by alcohol dehydrogenase (NADP+): R50912_07785.
  Ethanol <=> Acetaldehyde. Ethanol + NAD+ <=> Acetaldehyde + NADH + H+ (R00754, EC 1.1.1.1). Catalysed by S-(hydroxymethyl)glutathione dehydrogenase / alcohol dehydrogenase: R50912_18370; acetaldehyde dehydrogenase / alcohol dehydrogenase: R50912_22990.
  D-Ribose <=> D-Ribose 5-phosphate. ATP + D-Ribose <=> ADP + D-Ribose 5-phosphate (R01051, EC 2.7.1.15). Catalysed by ribokinase: R50912_04370.
  ADP-ribose <=> D-Ribose 5-phosphate. ADP-ribose + H2O <=> AMP + D-Ribose 5-phosphate (R01054, EC 3.6.1.13, 3.6.1.-). Catalysed by ADP-ribose diphosphatase: R50912_22585.
  Butanal <=> Butanoyl-CoA. Butanal + CoA + NAD+ <=> Butanoyl-CoA + NADH + H+ (R01172, EC 1.2.1.10). Catalysed by acetaldehyde dehydrogenase / alcohol dehydrogenase: R50912_22990.
  O-Acetyl-L-homoserine <=> L-Homocysteine. O-Acetyl-L-homoserine + Hydrogen sulfide <=> L-Homocysteine + Acetate (R01287, EC 2.5.1.49). Catalysed by O-acetylhomoserine (thiol)-lyase: R50912_29965.
  2-Oxosuccinamate <=> Oxaloacetate. 2-Oxosuccinamate + H2O <=> Oxaloacetate + Ammonia (R00348, EC 3.5.1.3). Catalysed by omega-amidase: R50912_02920.
  1,4-beta-D-Xylan <=> D-Xylose. D-Xylose + 1,4-beta-D-Xylan <=> 1,4-beta-D-Xylan + H2O (R01433, EC 3.2.1.37). Catalysed by xylan 1,4-beta-xylosidase: R50912_07880, R50912_08025, R50912_10160, R50912_23690, R50912_24055; xylan 1,4-beta-xylosidase: R50912_19440.
  D-Xylose <=> D-Xylonolactone. D-Xylose + NAD+ <=> D-Xylonolactone + NADH + H+ (R01429, EC 1.1.1.121, 1.1.1.175). Catalysed by D-xylose 1-dehydrogenase (NADP+, D-xylono-1,5-lactone-forming): R50912_32180.
  D-Xylonate <=> 2-Dehydro-3-deoxy-D-xylonate. D-Xylonate <=> 2-Dehydro-3-deoxy-D-xylonate + H2O (R02429, EC 4.2.1.82). Catalysed by xylonate dehydratase: R50912_23695.
  2-Dehydro-3-deoxy-D-xylonate <=> Pyruvate. 2-Dehydro-3-deoxy-D-xylonate <=> Pyruvate + Glycolaldehyde (R01782, EC 4.1.2.28). Catalysed by 2-dehydro-3-deoxy-D-pentonate aldolase: R50912_23705.
  D-Xylose <=> D-Xylonolactone. D-Xylose + NADP+ <=> D-Xylonolactone + NADPH + H+ (R01430, EC 1.1.1.179). Catalysed by D-xylose 1-dehydrogenase (NADP+, D-xylono-1,5-lactone-forming): R50912_32180.
